Draft network from reut: 1,1,1-Trichloro-2,2-Bis-(4&amp
Organism: Ralstonia pseudosolanacearum GMI1000
4 reactions and 3 genes.

- 3 CO2 + 4 h2 + ddm => 2 4chphac + 2 H+ + 2 H2O in the cytosol. multi-step reaction, no gene assigned.
- O2 + dchdchche => H+ + ohchtcht in the cytosol. 2-nitropropane dioxygenase (EC 1.13.11.-), encoded by (no_ortholog) or (no_ortholog) or (no_ortholog) or (RSp0316) or (RSp1529) or (no_ortholog).
- 23doddt + O2 => ohtchod + H+ in the cytosol. 2-nitropropane dioxygenase (EC 1.13.11.-), encoded by (no_ortholog) or (no_ortholog) or (no_ortholog) or (RSp0316) or (RSp1529) or (no_ortholog).
- 0.5 h2 + ohtchod => 2 4chbenz + H+ in the cytosol. multi-step reaction, no gene assigned.

Genes: no_ortholog, RSp0316, RSp1529